One subsystem of 566551.12 (emmamglass/ProbioticsAndWomensHealth), a genome-scale metabolic model of Cedecea davisae DSM 4568: 4 reactions and 7 genes.
The model file names no subsystems; reactions are grouped by the subsystem or pathway that their identifiers have in BiGG, VMH, KEGG or MetaCyc, so a group may be only a fragment of its pathway.
Gene identifiers with a prefix, such as clap:NCTC11466_02006, appear to be sequence matches in KEGG and can belong to other species.

1. 3-hydroxy-5-methylhex-4-enoyl-CoA hydro-lyase, EC 4.2.1.-, 4.2.1.17
   (2E)-5-Methylhexa-2,4-dienoyl-CoA + H2O ⇌ 3-Hydroxy-5-methylhex-4-enoyl-CoA  (cytosol)
   Genes: clap:NCTC11466_02006 or cnt:JT31_19200 or cnt:JT31_00490 or sthr:BXT84_12400 or cem:LH23_06285

2. 3-hydroxy-5-methylhex-4-enoyl-CoA:NAD+ oxidoreductase, EC 1.1.1.35
   NAD + 3-Hydroxy-5-methylhex-4-enoyl-CoA ⇌ 5-Methyl-3-oxo-4-hexenoyl-CoA + NADH + H+  (cytosol)
   Genes: cnt:JT31_19200 or cem:LH23_06285

3. 3-methylcrotonyl-CoA:acetyl-CoA C-acyltransferase, EC 2.3.1.-, 2.3.1.16
   5-Methyl-3-oxo-4-hexenoyl-CoA + CoA ⇌ Acetyl-CoA + Dimethylacryloyl-CoA  (cytosol)
   Genes: cnt:JT31_19195 or cnt:JT31_11425

4. 7-methyl-3-oxo-6-octenoyl-CoA:acetyl-CoA C-acyltransferase, EC 2.3.1.-, 2.3.1.16
   7-Methyl-3-oxo-6-octenoyl-CoA + CoA ⇌ 5-Methylhex-4-enoyl-CoA + Acetyl-CoA  (cytosol)
   Genes: cnt:JT31_19195 or cnt:JT31_11425

Genes: clap:NCTC11466_02006, cnt:JT31_19200, cnt:JT31_00490, sthr:BXT84_12400, cem:LH23_06285, cnt:JT31_19195, cnt:JT31_11425

Subsystem: Geraniol degradation